Terpenoid backbone biosynthesis in Desulfovibrio salexigens (strain ATCC 14822 / DSM 2638 / NCIB 8403 / VKM B-1763)
Subsystem of Path2Models BMID000000141452, a genome-scale metabolic model of Desulfovibrio salexigens (strain ATCC 14822 / DSM 2638 / NCIB 8403 / VKM B-1763). It holds 18 reactions and 19 genes.
The model assigns no subsystems; reactions are grouped by the KEGG pathway of their KEGG reaction, so a group may be only a fragment of its pathway. Arrows are two-way because the pipeline did not curate directions.

1. 1-Deoxy-D-xylulose-5-phosphate pyruvate-lyase (carboxylating) (MNXR1819_i), EC 2.2.1.7
   H(+) + pyruvate + D-glyceraldehyde 3-phosphate <-> CO(2) + 1-deoxy-D-xylulose 5-phosphate(2-)  (intracellular)
   Genes: Desal_0740 or MetaCyc_GHES_750_MONOMER
   KEGG R05636

2. 1-Deoxy-D-xylulose-5-phosphate isomeroreductase (MNXR1818_i), EC 1.1.1.267
   H(+) + NADPH + 1-deoxy-D-xylulose 5-phosphate(2-) <-> 2-C-methyl-D-erythritol 4-phosphate(2-) + NADP(+)  (intracellular)
   Genes: Desal_1253 or MetaCyc_GHES_1276_MONOMER
   KEGG R05688

3. CTP: 2-C-Methyl-D-erythritol 4-phosphate cytidylyltransferase (MNXR3483_i), EC 2.7.7.60
   H(+) + diphosphate(3-) + 4-CDP-2-C-methyl-D-erythritol(2-) <-> H(+) + 2-C-methyl-D-erythritol 4-phosphate(2-) + CTP(3-)  (intracellular)
   Genes: Desal_3358 or MetaCyc_GHES_3460_MONOMER
   KEGG R05633

4. dimethyallyl diphosphate:NADP+ oxidoreductase (MNXR57608_i), EC 1.17.1.2
   Dimethylallyl diphosphate + H2O + NADP(+) <-> H(+) + NADPH + 1-hydroxy-2-methyl-2-(E)-butenyl 4-diphosphate  (intracellular)
   Genes: Desal_2767 or MetaCyc_GHES_2837_MONOMER
   KEGG R07219

5. (E)-4-hydroxy-3-methylbut-2-en-1-yl-diphosphate:oxidized ferredoxin oxidoreductase (hydrating) (MNXR57061_i), EC 1.17.7.1
   H(+) + 2-C-methyl-D-erythritol 2,4-cyclic diphosphate(2-) + 2 reduced ferredoxin <-> 2 oxidized ferredoxin + H2O + 1-hydroxy-2-methyl-2-(E)-butenyl 4-diphosphate  (intracellular)
   Genes: Desal_0734 or MetaCyc_GHES_744_MONOMER
   KEGG R08689

6. R08210 (MNXR55241_i), EC 1.17.1.2
   Dimethylallyl diphosphate + H2O + NAD(+) <-> H(+) + NADH(2-) + 1-hydroxy-2-methyl-2-(E)-butenyl 4-diphosphate  (intracellular)
   Genes: Desal_2767
   KEGG R08210

7. isopentenyl-diphosphate:NAD(P)+ oxidoreductase (MNXR57060_i), EC 1.17.1.2
   H2O + NADP(+) + Isopentenyl diphosphate <-> H(+) + NADPH + 1-hydroxy-2-methyl-2-(E)-butenyl 4-diphosphate  (intracellular)
   Genes: Desal_2767 or MetaCyc_GHES_2837_MONOMER
   KEGG R05884

8. isopentenyl-diphosphate:NAD+ oxidoreductase (MNXR55660_i), EC 1.17.1.2
   H2O + NAD(+) + Isopentenyl diphosphate <-> H(+) + NADH(2-) + 1-hydroxy-2-methyl-2-(E)-butenyl 4-diphosphate  (intracellular)
   Genes: Desal_2767
   KEGG R08209

9. geranylgeranyl reductase (MNXR56321_i), EC 1.3.1.83
   H(+) + Geranylgeranyl diphosphate + 3 NADPH <-> 3 NADP(+) + Phytyl diphosphate  (intracellular)
   Genes: MetaCyc_GHES_3888_MONOMER
   KEGG R02063

10. ATP:4-(Cytidine 5'-diphospho)-2-C-methyl-D-erythritol 2-phosphotransferase (MNXR1102_i), EC 2.7.1.148
   H(+) + 4-CDP-2-C-methyl-D-erythritol 2-phosphate + ADP <-> 4-CDP-2-C-methyl-D-erythritol(2-) + ATP  (intracellular)
   Genes: Desal_2924 or MetaCyc_GHES_2995_MONOMER
   KEGG R05634

11. 2-Phospho-4-(cytidine 5'-diphospho)-2-C-methyl-D-erythritol CMP-lyase (cyclizing) (MNXR3474_i), EC 4.6.1.12
   4-CDP-2-C-methyl-D-erythritol 2-phosphate <-> 2-C-methyl-D-erythritol 2,4-cyclic diphosphate(2-) + CMP  (intracellular)
   Genes: Desal_3358 or MetaCyc_GHES_3460_MONOMER
   KEGG R05637

12. CAAX protease (MNXR61243_i), EC 3.4.22.-, 3.4.24.84
   H2O + S-Farnesyl protein <-> a peptide + Protein C-terminal S-farnesyl-L-cysteine  (intracellular)
   Genes: Desal_3030
   KEGG R09845

13. Isopentenyl-diphosphate delta3-delta2-isomerase (MNXR55657_i), EC 5.3.3.2
   Dimethylallyl diphosphate <-> Isopentenyl diphosphate  (intracellular)
   KEGG R01123

14. GPPSYN-RXN (MNXR55238_i), EC 2.5.1.1, 2.5.1.10, 2.5.1.29
   Dimethylallyl diphosphate + Isopentenyl diphosphate <-> Geranyl diphosphate + diphosphate(3-)  (intracellular)
   Genes: Desal_0739 or MetaCyc_GHES_773_MONOMER
   KEGG R01658

15. Geranyl-diphosphate:isopentenyl-diphosphate geranyltrans-transferase (MNXR55607_i), EC 2.5.1.1, 2.5.1.10, 2.5.1.29
   Geranyl diphosphate + Isopentenyl diphosphate <-> diphosphate(3-) + Farnesyl diphosphate  (intracellular)
   Genes: Desal_0739
   KEGG R02003

16. (2E,6E)-farnesyl-diphosphate:isopentenyl-diphosphate cistransferase (adding 8 isopentenyl units) (MNXR55990_i), EC 2.5.1.31
   Farnesyl diphosphate + 8 Isopentenyl diphosphate <-> 8 diphosphate(3-) + Undecaprenyl diphosphate  (intracellular)
   Genes: Desal_1260 or MetaCyc_GHES_1283_MONOMER
   KEGG R06447

17. trans,trans-Farnesyl-diphosphate:isopentenyl-diphosphate farnesyltranstransferase (MNXR55435_i), EC 2.5.1.29
   Farnesyl diphosphate + Isopentenyl diphosphate <-> diphosphate(3-) + Geranylgeranyl diphosphate  (intracellular)
   Genes: Desal_0739
   KEGG R02061

18. (2E,6E)-farnesyl-diphosphate:isopentenyl-diphosphate farnesyltranstransferase (adding 5 isopentenyl units) (MNXR55805_i), EC 2.5.1.90
   Farnesyl diphosphate + 5 Isopentenyl diphosphate <-> 5 diphosphate(3-) + all-trans-Octaprenyl diphosphate  (intracellular)
   Genes: Desal_0763
   KEGG R09248